One subsystem of xl1_transposed_filled_constrained (YahyaFarooqi/AntiGEM), a genome-scale metabolic model of Bacillus subtilis subsp. subtilis str. 168: 7 reactions and 9 genes.
The model file names no subsystems; reactions are grouped by the subsystem or pathway that their identifiers have in BiGG, VMH, KEGG or MetaCyc, so a group may be only a fragment of its pathway.

1. B-ketoacyl synthetase (Iso-C14:0), EC 2.3.1.41
   14 H+ + Isobutyryl-CoA + 5 Malonyl CoA + 10 NADPH => 5 CO2 + 6 CoA + Fatty acid (Iso-C14:0) + 4 H2O + 10 NADP+  (cytosol)
   Genes: (fabD [BSU15900] and fabF [BSU11340] and fabG [BSU15910] and fabHA [BSU11330] and fabI [BSU11720] and ycsD [BSU04030]) or (fabD [BSU15900] and fabF [BSU11340] and fabG [BSU15910] and fabHB [BSU10170] and fabL [BSU08650] and fabZ [BSU36370])
   MetaNetX MNXR100907

2. B-ketoacyl synthetase (octadecanoate), EC 2.3.1.41
   Acetyl-CoA + 23 H+ + 8 Malonyl CoA + 16 NADPH => 8 CO2 + 9 CoA + 7 H2O + 16 NADP+ + Octadecanoate (n-C18:0)  (cytosol)
   Genes: (fabD [BSU15900] and fabF [BSU11340] and fabG [BSU15910] and fabHA [BSU11330] and fabI [BSU11720] and ycsD [BSU04030]) or (fabD [BSU15900] and fabF [BSU11340] and fabG [BSU15910] and fabHB [BSU10170] and fabL [BSU08650] and fabZ [BSU36370])
   MetaNetX MNXR100911

3. B-ketoacyl synthetase (Iso-C15:0), EC 2.3.1.41
   14 H+ + Isovaleryl-CoA + 5 Malonyl CoA + 10 NADPH => 5 CO2 + 6 CoA + Fatty acid (Iso-C15:0) + 4 H2O + 10 NADP+  (cytosol)
   Genes: (fabD [BSU15900] and fabF [BSU11340] and fabG [BSU15910] and fabHB [BSU10170] and fabL [BSU08650] and fabZ [BSU36370]) or (fabD [BSU15900] and fabF [BSU11340] and fabG [BSU15910] and fabHA [BSU11330] and fabI [BSU11720] and ycsD [BSU04030])
   MetaNetX MNXR100919

4. B-ketoacyl synthetase (Anteiso-C15:0), EC 2.3.1.41
   2-Methylbutanoyl-CoA + 14 H+ + 5 Malonyl CoA + 10 NADPH => 5 CO2 + 6 CoA + Fatty acid (Anteiso-C15:0) + 4 H2O + 10 NADP+  (cytosol)
   Genes: (fabD [BSU15900] and fabF [BSU11340] and fabG [BSU15910] and fabHA [BSU11330] and fabI [BSU11720] and ycsD [BSU04030]) or (fabD [BSU15900] and fabF [BSU11340] and fabG [BSU15910] and fabHB [BSU10170] and fabL [BSU08650] and fabZ [BSU36370])
   MetaNetX MNXR100920

5. B-ketoacyl synthetase (Iso-C16:0), EC 2.3.1.41
   17 H+ + Isobutyryl-CoA + 6 Malonyl CoA + 12 NADPH => 6 CO2 + 7 CoA + Fatty acid (iso-C16:0) + 5 H2O + 12 NADP+  (cytosol)
   Genes: (fabD [BSU15900] and fabF [BSU11340] and fabG [BSU15910] and fabHA [BSU11330] and fabI [BSU11720] and ycsD [BSU04030]) or (fabD [BSU15900] and fabF [BSU11340] and fabG [BSU15910] and fabHB [BSU10170] and fabL [BSU08650] and fabZ [BSU36370])
   MetaNetX MNXR100922

6. B-ketoacyl synthetase (Iso-C17:0), EC 2.3.1.41
   17 H+ + Isovaleryl-CoA + 6 Malonyl CoA + 12 NADPH => 6 CO2 + 7 CoA + Fatty acid (Iso-C17:0) + 5 H2O + 12 NADP+  (cytosol)
   Genes: (fabD [BSU15900] and fabF [BSU11340] and fabG [BSU15910] and fabHA [BSU11330] and fabI [BSU11720] and ycsD [BSU04030]) or (fabD [BSU15900] and fabF [BSU11340] and fabG [BSU15910] and fabHB [BSU10170] and fabL [BSU08650] and fabZ [BSU36370])
   MetaNetX MNXR100909

7. B-ketoacyl synthetase (Anteiso-C17:0), EC 2.3.1.41
   2-Methylbutanoyl-CoA + 17 H+ + 6 Malonyl CoA + 12 NADPH => 6 CO2 + 7 CoA + Fatty acid (Anteiso-C17:0) + 5 H2O + 12 NADP+  (cytosol)
   Genes: (fabD [BSU15900] and fabF [BSU11340] and fabG [BSU15910] and fabI [BSU11720] and ycsD [BSU04030]) or (fabD [BSU15900] and fabF [BSU11340] and fabG [BSU15910] and fabHB [BSU10170] and fabL [BSU08650] and fabZ [BSU36370])
   MetaNetX MNXR100910

Subsystem: Fatty acid synthesis